Nostoc-punctiforme (paromita98/RECONSTRUCTION-OF-GENOME-SCALE-METABOLIC-MODEL): BIFIDOSHUNT2
Organism: Nostoc punctiforme
39 reactions and 14 genes.

reaction | equation | compartment | EC | gene rule | PMID
rxn00216_c0: ATP:D-glucose 6-phosphotransferase | D-Glucose + ATP => H+ + ADP + D-glucose-6-phosphate | cytosol | 2.7.1.1, 2.7.1.2 | - | -
rxn00558_c0: D-glucose-6-phosphate aldose-ketose-isomerase | D-glucose-6-phosphate <=> D-fructose-6-phosphate | cytosol | 5.3.1.9 | NC_010628_1_4940007_4941527 | -
rxn00785_c0: D-Fructose 6-phosphate:D-glyceraldehyde-3-phosphate glycolaldehyde transferase | D-fructose-6-phosphate + Glyceraldehyde3-phosphate <=> D-Xylulose5-phosphate + D-Erythrose4-phosphate | cytosol | 2.2.1.1 | NC_010628_1_5666549_5664558 | -
rxn01116_c0: D-Ribulose-5-phosphate 3-epimerase | D-Ribulose5-phosphate <=> D-Xylulose5-phosphate | cytosol | 5.1.3.1 | NC_010628_1_1895564_1896250 | -
rxn01187_c0: D-Xylulose 5-phosphate D-glyceraldehyde-3-phosphate-lyase (adding phosphate; acetyl-phosphate-forming) | Phosphate + D-Xylulose5-phosphate => H2O + Acetylphosphate + Glyceraldehyde3-phosphate | cytosol | 4.1.2.9 | NC_010628_1_2389885_2392209 | -
rxn00781_c0: D-Glyceraldehyde-3-phosphate:NAD+ oxidoreductase(phosphorylating) | Phosphate + NAD + Glyceraldehyde3-phosphate <=> H+ + NADH + 1,3-Bisphospho-D-glycerate | cytosol | 1.2.1.12 | NC_010628_1_49424_48399 or NC_010628_1_544613_543624 | -
rxn01100_c0: ATP:3-phospho-D-glycerate 1-phosphotransferase | 3-Phosphoglycerate + ATP <=> ADP + 1,3-Bisphospho-D-glycerate | cytosol | 2.7.2.3 | NC_010628_1_7333375_7334535 | -
rxn01200_c0: Sedoheptulose-7-phosphate:D-glyceraldehyde-3-phosphate glycolaldehyde transferase | Glyceraldehyde3-phosphate + Sedoheptulose7-phosphate <=> ribose-5-phosphate + D-Xylulose5-phosphate | cytosol | 2.2.1.1 | NC_010628_1_5666549_5664558 | -
rxn00777_c0: D-ribose-5-phosphate aldose-ketose-isomerase | ribose-5-phosphate <=> D-Ribulose5-phosphate | cytosol | 5.3.1.6 | - | -
rxn15114_c0: D-ribose-5-phosphate aldose-ketose-isomerase | alpha-D-Ribose 5-phosphate <=> D-Ribulose5-phosphate | cytosol | 5.3.1.6 | - | -
rxn04443_c0: sedoheptulose-7-phosphate:D-glyceraldehyde-3-phosphate glycolaldehydetransferase | ribose-5-phosphate + Aminofructose 6-phosphate <=> Sedoheptulose7-phosphate + Iminoerythrose 4-phosphate | cytosol | 2.2.1.1 | NC_010628_1_5666549_5664558 | -
rxn01333_c0: sedoheptulose-7-phosphate:D-glyceraldehyde-3-phosphate glyceronetransferase | Glyceraldehyde3-phosphate + Sedoheptulose7-phosphate <=> D-fructose-6-phosphate + D-Erythrose4-phosphate | cytosol | 2.2.1.2 | NC_010628_1_46416_45421 or NC_010628_1_5056878_5057963 | -
rxn02380_c0: beta-D-Glucose 6-phosphate ketol-isomerase | beta-D-Glucose 6-phosphate <=> D-fructose-6-phosphate | cytosol | 5.3.1.9 | NC_010628_1_4940007_4941527 | -
rxn15271_c0: beta-D-Fructose 6-phosphate:D-glyceraldehyde-3-phosphate glycolaldehyde transferase | Glyceraldehyde3-phosphate + 6-O-phosphonato-beta-D-fructofuranose <=> D-Xylulose5-phosphate + D-Erythrose4-phosphate | cytosol | 2.2.1.1 | NC_010628_1_5666549_5664558 | -
rxn04676_c0: D-xylulose-5-phosphate:thiamin diphosphate glycolaldehydetransferase | TPP + D-Xylulose5-phosphate <=> Glyceraldehyde3-phosphate + 2-(1,2-Dihydroxyethyl)-TPP | cytosol | 2.2.1.1 | NC_010628_1_5666549_5664558 | -
rxn15228_c0: Sedoheptulose-7-phosphate:D-glyceraldehyde-3-phosphate glycolaldehyde transferase | Glyceraldehyde3-phosphate + Sedoheptulose7-phosphate <=> D-Xylulose5-phosphate + alpha-D-Ribose 5-phosphate | cytosol | 2.2.1.1 | NC_010628_1_5666549_5664558 | -
rxn15630_c0: sedoheptulose-7-phosphate:D-glyceraldehyde-3-phosphate glycolaldehydetransferase | Aminofructose 6-phosphate + alpha-D-Ribose 5-phosphate <=> Sedoheptulose7-phosphate + Iminoerythrose 4-phosphate | cytosol | 2.2.1.1 | NC_010628_1_5666549_5664558 | -
rxn04678_c0: D-Sedoheptulose-7-phosphate:thiamin diphosphate glycolaldehydetransferase | TPP + Sedoheptulose7-phosphate <=> ribose-5-phosphate + 2-(1,2-Dihydroxyethyl)-TPP | cytosol | 2.2.1.1 | NC_010628_1_5666549_5664558 | -
rxn15640_c0: D-Sedoheptulose-7-phosphate:thiamin diphosphate glycolaldehydetransferase | TPP + Sedoheptulose7-phosphate <=> 2-(1,2-Dihydroxyethyl)-TPP + alpha-D-Ribose 5-phosphate | cytosol | 2.2.1.1 | NC_010628_1_5666549_5664558 | -
rxn00225_c0: ATP:acetate phosphotransferase | ATP + Acetate <=> ADP + Acetylphosphate | cytosol | 2.7.2.1 | NC_010628_1_6039825_6041033 | -
rxn01977_c0: alpha-D-Glucose 6-phosphate ketol-isomerase | D-glucose-6-phosphate <=> beta-D-Glucose 6-phosphate | cytosol | 5.3.1.9 | NC_010628_1_4940007_4941527 | -
rxn00459_c0: 2-phospho-D-glycerate hydro-lyase (phosphoenolpyruvate-forming) | 2-Phospho-D-glycerate <=> H2O + Phosphoenolpyruvate | cytosol | 4.2.1.11 | NC_010628_1_4408911_4407643 | -
rxn00148_c0: ATP:pyruvate 2-O-phosphotransferase | H+ + ADP + Phosphoenolpyruvate => Pyruvate + ATP | cytosol | 2.7.1.40 | NC_010628_1_48087_46675 or NC_010628_1_5362188_5363921 | -
rxn00499_c0: (S)-Lactate:NAD+ oxidoreductase | NAD + L-Lactate <=> H+ + Pyruvate + NADH | cytosol | 1.1.1.27 | - | -
rxn00304_c0: GTP:pyruvate 2-O-phosphotransferase | H+ + Phosphoenolpyruvate + GDP => Pyruvate + GTP | cytosol | 2.7.1.40 | NC_010628_1_48087_46675 or NC_010628_1_5362188_5363921 | -
rxn00411_c0: CTP:pyruvate 2-O-phosphotransferase | H+ + Phosphoenolpyruvate + CDP => Pyruvate + CTP | cytosol | 2.7.1.40 | NC_010628_1_48087_46675 or NC_010628_1_5362188_5363921 | -
rxn00460_c0: UTP:pyruvate 2-O-phosphotransferase | H+ + UDP + Phosphoenolpyruvate => Pyruvate + UTP | cytosol | 2.7.1.40 | NC_010628_1_48087_46675 or NC_010628_1_5362188_5363921 | -
rxn00517_c0: ITP:pyruvate 2-O-phosphotransferase | H+ + Phosphoenolpyruvate + IDP => Pyruvate + ITP | cytosol | 2.7.1.40 | NC_010628_1_48087_46675 or NC_010628_1_5362188_5363921 | -
rxn00840_c0: dATP:pyruvate 2-O-phosphotransferase | H+ + Phosphoenolpyruvate + dADP => Pyruvate + dATP | cytosol | 2.7.1.40 | NC_010628_1_48087_46675 or NC_010628_1_5362188_5363921 | -
rxn01354_c0: dGTP:pyruvate 2-O-phosphotransferase | H+ + Phosphoenolpyruvate + dGDP => Pyruvate + dGTP | cytosol | 2.7.1.40 | NC_010628_1_48087_46675 or NC_010628_1_5362188_5363921 | -
rxn01667_c0: NTP:pyruvate O2-phosphotransferase | H+ + Phosphoenolpyruvate + NDP => Pyruvate + NTP | cytosol | 2.7.1.40 | NC_010628_1_48087_46675 or NC_010628_1_5362188_5363921 | -
rxn01104_c0: 2,3-bisphospho-D-glycerate 2-phosphohydrolase | H2O + DPG => Phosphate + 2 H+ + 3-Phosphoglycerate | cytosol | 5.4.2.11, 3.1.3.13 | - | -
rxn01106_c0: 2-Phospho-D-glycerate 2,3-phosphomutase | 2-Phospho-D-glycerate <=> 3-Phosphoglycerate | cytosol | 5.4.2.12 | NC_010628_1_5442279_5440747 | -
rxn01169_c0: ATP:beta-D-glucose 6-phosphotransferase | ATP + beta-D-Glucose => H+ + ADP + beta-D-Glucose 6-phosphate | cytosol | 2.7.1.1, 2.7.1.2 | - | -
rxn02228_c0: 3-Mercaptolactate:NAD+ oxidoreductase | NAD + 3-Mercaptolactate <=> H+ + NADH + Mercaptopyruvate | cytosol | 1.1.1.27 | - | -
rxn02936_c0: 3-Phospho-D-erythronate hydro-lyase | 3-Phospho-D-erythronate <=> H2O + Phosphoenol-4-deoxy-3-tetrulosonate | cytosol | 4.2.1.11 | NC_010628_1_4408911_4407643 | -
rxn15249_c0: ATP:alpha-D-glucose 6-phosphotransferase | ATP + ALPHA-D-GLUCOSE => H+ + ADP + 6-O-phosphonato-alpha-D-glucopyranose | cytosol | 2.7.1.1, 2.7.1.2 | - | -
rxn15364_c0: alpha-D-Glucose 6-phosphate ketol-isomerase | 6-O-phosphonato-alpha-D-glucopyranose <=> 6-O-phosphonato-beta-D-fructofuranose | cytosol | 5.3.1.9 | NC_010628_1_4940007_4941527 | -
rxn33862_c0: Ribulose Phosphate 3 Epimerase | L-ribulose-5-phosphate <=> L-Xylulose 5-phosphate | cytosol | 5.1.3.1 | NC_010628_1_1895564_1896250 | -

Genes: NC_010628_1_48087_46675, NC_010628_1_5362188_5363921, NC_010628_1_6039825_6041033, NC_010628_1_4408911_4407643, NC_010628_1_4940007_4941527, NC_010628_1_49424_48399, NC_010628_1_544613_543624, NC_010628_1_5666549_5664558, NC_010628_1_7333375_7334535, NC_010628_1_5442279_5440747, NC_010628_1_1895564_1896250, NC_010628_1_2389885_2392209, NC_010628_1_46416_45421, NC_010628_1_5056878_5057963